Genome-scale model of Yarrowia lipolytica W29 (Wheeldon-Lab/iyali26_gem): Fatty acid elongation
Organism: Yarrowia lipolytica
34 reactions and 8 genes.

1. fatty-acid--CoA ligase (decanoate) (R297)
   CoA + ATP + decanoate -> decanoyl-CoA + AMP + diphosphate  (peroxisome)
   Genes: YALI1_E19172g

2. fatty-acid--CoA ligase (dodecanoate) (R298)
   CoA + ATP + laurate -> lauroyl-CoA + AMP + diphosphate  (peroxisome)
   Genes: YALI1_E19172g

3. fatty-acid--CoA ligase (hexadecanoate) (R299)
   CoA + ATP + palmitate -> palmitoyl-CoA + AMP + diphosphate  (peroxisome)
   Genes: YALI1_E19172g or YALI1_E14644g

4. fatty-acid--CoA ligase (octanoate) (R300)
   CoA + ATP + octanoate -> octanoyl-CoA + AMP + diphosphate  (peroxisome)
   Genes: YALI1_E19172g
   Rhea 33631, 33632; MetaNetX MNXR191037

5. fatty-acid--CoA ligase (tetradecanoate) (R301)
   CoA + ATP + myristate -> myristoyl-CoA + AMP + diphosphate  (peroxisome)
   Genes: YALI1_E19172g

6. elongase I (3-oxotetradecanoyl-CoA) (R1406), EC 2.3.1.199
   H+_p+1 + lauroyl-CoA + malonyl-CoA -> CoA + CO2 + 3-oxotetradecanoyl-CoA  (endosomal membrane)
   Genes: YALI1_B26350g

7. B-ketoacyl-CoA reductase ((S)-3-hydroxytetradecanoyl-CoA) (R1413), EC 1.1.1.330
   H+_p+1 + 3-oxotetradecanoyl-CoA + NADPH -> NADP(+) + (S)-3-hydroxytetradecanoyl-CoA  (endosomal membrane)
   Genes: YALI1_A06453g or YALI1_D12028g or YALI1_E14644g

8. B-hydroxyacyl-CoA dehydratase (trans-tetradec-2-enoyl-CoA) (R1420), EC 4.2.1.74
   (S)-3-hydroxytetradecanoyl-CoA <-> H2O + trans-tetradec-2-enoyl-CoA + 4 H+_p+1  (endosomal membrane)
   Genes: YALI1_F15781g

9. trans-2-enoyl-CoA reductase (n-C14:0CoA) (R1427), EC 1.3.1.93
   5 H+_p+1 + NADPH + trans-tetradec-2-enoyl-CoA -> myristoyl-CoA + NADP(+)  (endosomal membrane)
   Genes: YALI1_A05116g or YALI1_E14644g

10. elongase I (3-oxopalmitoyl-CoA) (R1407), EC 2.3.1.199
   malonyl-CoA + myristoyl-CoA -> 3 H+_p+1 + CoA + CO2 + 3-oxopalmitoyl-CoA  (endosomal membrane)
   Genes: YALI1_B26350g

11. B-ketoacyl-CoA reductase ((S)-3-hydroxypalmitoyl-CoA) (R1414), EC 1.1.1.330
   5 H+_p+1 + 3-oxopalmitoyl-CoA + NADPH -> NADP(+) + (S)-3-hydroxypalmitoyl-CoA  (endosomal membrane)
   Genes: YALI1_A06453g

12. B-hydroxyacyl-CoA dehydratase (trans-hexadec-2-enoyl-CoA) (R1421), EC 4.2.1.74
   (S)-3-hydroxypalmitoyl-CoA <-> H2O + trans-hexadec-2-enoyl-CoA  (endosomal membrane)
   Genes: YALI1_F15781g

13. trans-2-enoyl-CoA reductase (n-C16:0CoA) (R1428), EC 1.3.1.93
   H+_p+1 + NADPH + trans-hexadec-2-enoyl-CoA -> palmitoyl-CoA + NADP(+)  (endosomal membrane)
   Genes: YALI1_A05116g

14. elongase II (3-oxooctadecanoyl-CoA) (R1408), EC 2.3.1.199
   H+_p+1 + malonyl-CoA + palmitoyl-CoA -> CoA + CO2 + 3-oxooctadecanoyl-CoA  (endosomal membrane)
   Genes: YALI1_B26350g

15. B-ketoacyl-CoA reductase (3-hydroxyoctadecanoyl-CoA) (R1415), EC 1.1.1.330
   H+_p+1 + 3-oxooctadecanoyl-CoA + NADPH -> NADP(+) + 3-hydroxyoctadecanoyl-CoA  (endosomal membrane)
   Genes: YALI1_A06453g
   Rhea 35299, 35300; KEGG R07759; MetaNetX MNXR198511

16. B-hydroxyacyl-CoA dehydratase (trans-octadec-2-enoyl-CoA) (R1422), EC 4.2.1.74
   3-hydroxyoctadecanoyl-CoA <-> H2O + trans-octadec-2-enoyl-CoA  (endosomal membrane)
   Genes: YALI1_F15781g

17. trans-2-enoyl-CoA reductase (n-C18:0CoA) (R1429), EC 1.3.1.93
   H+_p+1 + NADPH + trans-octadec-2-enoyl-CoA -> stearoyl-CoA + NADP(+)  (endosomal membrane)
   Genes: YALI1_A05116g

18. elongase II or III (3-oxoicosanoyl-CoA) (R1409), EC 2.3.1.199
   H+_p+1 + malonyl-CoA + stearoyl-CoA -> CoA + CO2 + 3-oxoicosanoyl-CoA  (endosomal membrane)
   Genes: YALI1_B26350g

19. B-ketoacyl-CoA reductase (3-hydroxyicosanoyl-CoA) (R1416), EC 1.1.1.330
   H+_p+1 + 3-oxoicosanoyl-CoA + NADPH -> NADP(+) + 3-hydroxyicosanoyl-CoA  (endosomal membrane)
   Genes: YALI1_A06453g

20. B-hydroxyacyl-CoA dehydratase (trans-icos-2-enoyl-CoA) (R1423), EC 4.2.1.74
   3-hydroxyicosanoyl-CoA <-> H2O + trans-icos-2-enoyl-CoA  (endosomal membrane)
   Genes: YALI1_F15781g

21. trans-2-enoyl-CoA reductase (n-C20:0CoA) (R1430), EC 1.3.1.93
   H+_p+1 + NADPH + trans-icos-2-enoyl-CoA -> icosanoyl-CoA + NADP(+)  (endosomal membrane)
   Genes: YALI1_A05116g

22. elongase II or III (3-oxodocosanoyl-CoA) (R1410), EC 2.3.1.199
   H+_p+1 + malonyl-CoA + icosanoyl-CoA -> CoA + CO2 + 3-oxodocosanoyl-CoA  (endosomal membrane)
   Genes: YALI1_B26350g

23. B-ketoacyl-CoA reductase (3-hydroxydocosanoyl-CoA) (R1417), EC 1.1.1.330
   H+_p+1 + 3-oxodocosanoyl-CoA + NADPH -> NADP(+) + 3-hydroxydocosanoyl-CoA  (endosomal membrane)
   Genes: YALI1_A06453g or YALI1_E14644g

24. B-hydroxyacyl-CoA dehydratase (trans-docos-2-enoyl-CoA) (R1424), EC 4.2.1.74
   3-hydroxydocosanoyl-CoA <-> H2O + trans-docos-2-enoyl-CoA  (endosomal membrane)
   Genes: YALI1_F15781g

25. trans-2-enoyl-CoA reductase (n-C22:0CoA) (R1431), EC 1.3.1.93
   H+_p+1 + NADPH + trans-docos-2-enoyl-CoA -> docosanoyl-CoA + NADP(+)  (endosomal membrane)
   Genes: YALI1_A05116g

26. elongase II or III (3-oxotetracosanoyl-CoA) (R1411), EC 2.3.1.199
   H+_p+1 + malonyl-CoA + docosanoyl-CoA -> CoA + CO2 + 3-oxotetracosanoyl-CoA  (endosomal membrane)
   Genes: YALI1_B26350g

27. B-ketoacyl-CoA reductase (3-hydroxytetracosanoyl-CoA) (R1418), EC 1.1.1.330
   H+_p+1 + 3-oxotetracosanoyl-CoA + NADPH -> NADP(+) + 3-hydroxytetracosanoyl-CoA  (endosomal membrane)
   Genes: YALI1_A06453g

28. B-hydroxyacyl-CoA dehydratase (trans-tetracos-2-enoyl-CoA) (R1425), EC 4.2.1.74
   3-hydroxytetracosanoyl-CoA <-> H2O + trans-tetracos-2-enoyl-CoA  (endosomal membrane)
   Genes: YALI1_F15781g

29. trans-2-enoyl-CoA reductase (n-C24:0CoA) (R1432), EC 1.3.1.93
   H+_p+1 + NADPH + trans-tetracos-2-enoyl-CoA -> tetracosanoyl-CoA + NADP(+)  (endosomal membrane)
   Genes: YALI1_A05116g
   Rhea 39203, 39204; MetaNetX MNXR103461

30. elongase III (3-oxohexacosanoyl-CoA) (R1412), EC 2.3.1.199
   H+_p+1 + malonyl-CoA + tetracosanoyl-CoA -> CoA + CO2 + 3-oxohexacosanoyl-CoA  (endosomal membrane)
   Genes: YALI1_B26350g
   Rhea 36515, 36516; MetaNetX MNXR189283

31. B-ketoacyl-CoA reductase ((S)-3-hydroxyhexacosanoyl-CoA) (R1419), EC 1.1.1.330
   H+_p+1 + 3-oxohexacosanoyl-CoA + NADPH -> NADP(+) + (S)-3-hydroxyhexacosanoyl-CoA  (endosomal membrane)
   Genes: YALI1_A06453g
   Rhea 39207, 39208; MetaNetX MNXR189285

32. B-hydroxyacyl-CoA dehydratase (trans-hexacos-2-enoyl-CoA) (R1426), EC 4.2.1.74
   (S)-3-hydroxyhexacosanoyl-CoA <-> H2O + trans-hexacos-2-enoyl-CoA  (endosomal membrane)
   Genes: YALI1_F15781g or YALI1_E14644g

33. trans-2-enoyl-CoA reductase (n-C26:0CoA) (R1433), EC 1.3.1.93
   H+_p+1 + NADPH + trans-hexacos-2-enoyl-CoA -> NADP(+) + hexacosanoyl-CoA  (endosomal membrane)
   Genes: YALI1_A05116g

34. oleoyl-CoA desaturase (n-C18:1CoA - n-C18:2CoA), ER membrane (R1869), EC 1.14.19.1
   oleoyl-CoA + H+_p+1 + oxygen + NADH -> 2 H2O + NAD + linoleoyl-CoA  (endosomal membrane)
   Genes: YALI1_C07638g

Genes: YALI1_E19172g, YALI1_E14644g, YALI1_B26350g, YALI1_A06453g, YALI1_D12028g, YALI1_F15781g, YALI1_A05116g, YALI1_C07638g